Membrane Lipid Metabolism in an organism or community that the file does not name
Subsystem of bin.3.permissive (franciscozorrilla/metaGEM), a genome-scale metabolic model of an organism or community that the file does not name. It holds 13 reactions and 6 genes.
The model file names no subsystems; reactions are grouped by the subsystem or pathway that their identifiers have in BiGG, VMH, KEGG or MetaCyc, so a group may be only a fragment of its pathway.

- Acetyl-CoA + ATP + Bicarbonate => ADP + H+ + Malonyl-CoA + Phosphate in the cytosol. Acetyl-CoA carboxylase (EC 6.4.1.2), encoded by NODE_175_length_3142_cov_4_838030 or NODE_300_length_2053_cov_2_819820.
- Acyl carrier protein + Malonyl-CoA <=> CoA + Malonyl-[acyl-carrier protein] in the cytosol. Malonyl-CoA-ACP transacylase (EC 2.3.1.86), no gene assigned.
- Acetoacetyl-ACP + 14 H+ + 4 Malonyl-[acyl-carrier protein] + 10 NADPH => 4 Acyl carrier protein + 4 CO2 + Dodecanoyl-ACP (n-C12:0ACP) + 5 H2O + 10 NADP+ in the cytosol. Fatty acid biosynthesis (n-C12:0), encoded by NODE_342_length_1762_cov_4_434095.
- Acyl carrier protein + Acetyl-CoA <=> Acetyl-ACP + CoA in the cytosol. Acetyl-CoA ACP transacylase (EC 2.3.1.86), encoded by NODE_533_length_1076_cov_2_644531 or NODE_610_length_742_cov_2_515284 or NODE_88_length_4361_cov_4_333488.
- Acetyl-ACP + H+ + Malonyl-[acyl-carrier protein] => Acyl carrier protein + Acetoacetyl-ACP + CO2 in the cytosol. Beta-ketoacyl-ACP synthase (EC 2.3.1.86), encoded by NODE_533_length_1076_cov_2_644531 or NODE_88_length_4361_cov_4_333488.
- Acetoacetyl-ACP + 17 H+ + 5 Malonyl-[acyl-carrier protein] + 12 NADPH => 5 Acyl carrier protein + 5 CO2 + 6 H2O + Myristoyl-ACP (n-C14:0ACP) + 12 NADP+ in the cytosol. Fatty acid biosynthesis (n-C14:0), encoded by NODE_342_length_1762_cov_4_434095.
- Acetoacetyl-ACP + 16 H+ + 5 Malonyl-[acyl-carrier protein] + 11 NADPH => 5 Acyl carrier protein + 5 CO2 + 6 H2O + 11 NADP+ + Cis-tetradec-7-enoyl-[acyl-carrier protein] (n-C14:1) in the cytosol. Fatty acid biosynthesis (n-C14:1), encoded by NODE_342_length_1762_cov_4_434095.
- Acetoacetyl-ACP + 20 H+ + 6 Malonyl-[acyl-carrier protein] + 14 NADPH => 6 Acyl carrier protein + 6 CO2 + 7 H2O + 14 NADP+ + Palmitoyl-ACP (n-C16:0ACP) in the cytosol. Fatty acid biosynthesis (n-C16:0), encoded by NODE_342_length_1762_cov_4_434095.
- Acetoacetyl-ACP + 19 H+ + 6 Malonyl-[acyl-carrier protein] + 13 NADPH => 6 Acyl carrier protein + 6 CO2 + 7 H2O + Cis-hexadec-9-enoyl-[acyl-carrier protein] (n-C16:1) + 13 NADP+ in the cytosol. Fatty acid biosynthesis (n-C16:1), encoded by NODE_342_length_1762_cov_4_434095.
- Acetoacetyl-ACP + 22 H+ + 7 Malonyl-[acyl-carrier protein] + 15 NADPH => 7 Acyl carrier protein + 7 CO2 + 8 H2O + 15 NADP+ + Cis-octadec-11-enoyl-[acyl-carrier protein] (n-C18:1) in the cytosol. Fatty acid biosynthesis (n-C18:1), encoded by NODE_342_length_1762_cov_4_434095.
- Dodecanoyl-ACP (n-C12:0ACP) + 2 H+ + Malonyl-[acyl-carrier protein] + NADPH => (R)-3-Hydroxytetradecanoyl-[acyl-carrier protein] + Acyl carrier protein + CO2 + NADP+ in the cytosol. 3-hydroxy-myristoyl-ACP synthesis, encoded by NODE_342_length_1762_cov_4_434095.
- Acetyl-CoA + H+ + Malonyl-[acyl-carrier protein] => Acetoacetyl-ACP + CO2 + CoA in the cytosol. Beta-ketoacyl-ACP synthase (2) (EC 2.3.1.180), encoded by NODE_533_length_1076_cov_2_644531 or NODE_610_length_742_cov_2_515284 or NODE_88_length_4361_cov_4_333488.
- H+ + Malonyl-[acyl-carrier protein] => Acetyl-ACP + CO2 in the cytosol. Malonyl-ACP decarboxylase (EC 4.1.1.87), encoded by NODE_533_length_1076_cov_2_644531 or NODE_88_length_4361_cov_4_333488.